One subsystem of myb71 (jotech/gapseq), a genome-scale metabolic model of an organism or community that the file does not name: 5 reactions and 10 genes.

- NADP + Glycolate <=> H+ + Glyoxalate + NADPH in the cytosol. Glycolate:NADP+ oxidoreductase (EC 1.1.1.26), encoded by MYb71_1_2034 or MYb71_1_2214 or MYb71_1_2729 or MYb71_1_7 or MYb71_2_1058 or MYb71_2_2006.
- H2O + Glyoxalate + Acetyl-CoA => H+ + CoA + L-Malate in the cytosol. acetyl-CoA:glyoxylate C-acetyltransferase (thioester-hydrolysing, carboxymethyl-forming) (EC 2.3.3.9), encoded by MYb71_1_2172.
- NAD + Glycolate => H+ + Glyoxalate + NADH in the cytosol. Glycolate:NAD+ oxidoreductase (EC 1.1.1.26), encoded by MYb71_1_2034 or MYb71_1_2214 or MYb71_1_2729 or MYb71_1_7 or MYb71_2_1058 or MYb71_2_2006.
- NAD + Glycerate <=> H+ + NADH + Hydroxypyruvate in the cytosol. D-Glycerate:NAD+ 2-oxidoreductase (EC 1.1.1.26), encoded by MYb71_1_2214 or MYb71_1_396 or MYb71_2_2006.
- D-Xylonate => H2O + 2-Dehydro-3-deoxy-D-xylonate in the cytosol. D-Xylonate hydro-lyase (EC 4.2.1.82), encoded by MYb71_1_1984 or MYb71_2_1539.

Subsystem: D-xylose degradation IV